# Cardiolipin Biosynthesis CL(16:0/16:0/a-17:0/24:0) (SMP0664006)

Organism: Rattus norvegicus
Category: Metabolite Pathway / Metabolic
Propagated by homology from SMP0223491

## Description
Cardiolipin (CL) is an important component of the inner mitochondrial membrane where it constitutes about 20% of the total lipid composition. It is essential for the optimal function of numerous enzymes that are involved in mitochondrial energy metabolism (Wikipedia). Cardiolipin biosynthesis occurs mainly in the mitochondria, but there also exists an alternative synthesis route for CDP-diacylglycerol that takes place in the endoplasmic reticulum. This second route may supplement this pathway. All membrane-localized enzymes are coloured dark green in the image. First, dihydroxyacetone phosphate (or glycerone phosphate) from glycolysis is used by the cytosolic enzyme glycerol-3-phosphate dehydrogenase [NAD(+)] to synthesize sn-glycerol 3-phosphate. Second, the mitochondrial outer membrane enzyme glycerol-3-phosphate acyltransferase esterifies an acyl-group to the sn-1 position of sn-glycerol 3-phosphate to form 1-acyl-sn-glycerol 3-phosphate (lysophosphatidic acid or LPA). Third, the enzyme 1-acyl-sn-glycerol-3-phosphate acyltransferase converts LPA into phosphatidic acid (PA or 1,2-diacyl-sn-glycerol 3-phosphate) by esterifying an acyl-group to the sn-2 position of the glycerol backbone. PA is then transferred to the inner mitochondrial membrane to continue cardiolipin synthesis. Fourth, magnesium-dependent phosphatidate cytidylyltransferase catalyzes the conversion of PA into CDP-diacylglycerol. Fifth, CDP-diacylglycerol--glycerol-3-phosphate 3-phosphatidyltransferase synthesizes phosphatidylglycerophosphate (PGP). Sixth, phosphatidylglycerophosphatase and protein-tyrosine phosphatase dephosphorylates PGP to form phosphatidylglycerol (PG). Last, cardiolipin synthase catalyzes the synthesis of cardiolipin by transferring a phosphatidyl group from a second CDP-diacylglycerol to PG. It requires a divalent metal cation cofactor.

## References
PMID 15057822, PMID 22673903, PMID 15489334, PMID 15632090